One subsystem of Path2Models BMID000000142657, a genome-scale metabolic model of Ehrlichia ruminantium (strain Welgevonden): 6 reactions and 2 genes.
The model assigns no subsystems; reactions are grouped by the KEGG pathway of their KEGG reaction, so a group may be only a fragment of its pathway. Arrows are two-way because the pipeline did not curate directions.

- H2O + dioxygen + pyridoxaminium(1+) ⇌ NH4(+) + hydrogen peroxide + pyridoxal in the intracellular. Pyridoxamine:oxygen oxidoreductase (deaminating) (EC 1.4.3.5), encoded by ERWE_CDS_01840. KEGG R01710.
- H2O + pyridoxamine 5'-phosphate(1-) + dioxygen ⇌ NH4(+) + pyridoxal 5'-phosphate + hydrogen peroxide in the intracellular. Pyridoxamine-5'-phosphate:oxygen oxidoreductase (deaminating) (EC 1.4.3.5), encoded by ERWE_CDS_01840. KEGG R00277.
- dioxygen + pyridoxine 5'-phosphate(2-) ⇌ pyridoxal 5'-phosphate + hydrogen peroxide in the intracellular. Pyridoxine 5-phosphate:oxygen oxidoreductase (EC 1.4.3.5), encoded by ERWE_CDS_01840. KEGG R00278.
- dioxygen + pyridoxine ⇌ hydrogen peroxide + pyridoxal in the intracellular. Pyridoxine:oxygen oxidoreductase (deaminating) (EC 1.1.3.12, 1.4.3.5), encoded by ERWE_CDS_01840. KEGG R01711.
- H(+) + pyridoxal + NADPH ⇌ pyridoxine + NADP(+) in the intracellular. Pyridoxine:NADP+ 4-oxidoreductase (EC 1.1.1.65), encoded by ERWE_CDS_01840. KEGG R01708.
- H(+) + 2 H2O + pyridoxine 5'-phosphate(2-) + phosphate ⇌ 3-ammonio-2-oxopropyl phosphate(1-) + 1-deoxy-D-xylulose 5-phosphate(2-) in the intracellular. pyridoxine 5'-phosphate synthase (EC 2.6.99.2), encoded by ERWE_CDS_02980. KEGG R05838.

Subsystem: Vitamin B6 metabolism